AGORA2 Lactobacillus acidophilus ATCC 4796: Cell wall biosynthesis
Organism: Lactobacillus acidophilus ATCC 4796
55 reactions and 19 genes.
Reactions are grouped by the subsystem they have in other AGORA2 strains.

1. CDP-glycerol polyglycerophosphate glycerophosphotransferase (CDPGLYCGPT)
   N-Acetyl-beta-D-mannosaminyl-1,4-N-acetyl-D- glucosaminyldiphosphoundecaprenol + 45 CDPglycerol <-> 45 CMP + 45 proton + Prenol-45n teichoic acid  (cytoplasm)

2. D-alanine-polyphosphoribitol ligase (ALAPGPL)
   45 D-alanine + 45 ATP + Prenol-45n teichoic acid -> 45 AMP + 45 Water + 45 Diphosphate + Prenol-45n teichoic acid-alanine substituted  (cytoplasm)
   Genes: 525306.3.peg.1633 and 525306.3.peg.1634 and 525306.3.peg.1635 and 525306.3.peg.1636

3. Teichoic acid D-alanine substituted export (TECAAE)
   Peptidoglycan polymer (n-1 subunits) + Prenol-45n teichoic acid-alanine substituted <-> glycerol teichoic acid (n=45), linked, D-ala substituted + Undecaprenyl phosphate  (cytoplasm)

4. UDP-N-acetylglucosamine:undecaprenylphosphate N-acetylglucosamine -1-phosphate transferase (ACGAMT), EC 2.7.8.33
   UDP-N-acetyl-alpha-D-glucosamine(2-) + Undecaprenyl phosphate -> UMP + Undecaprenyl diphospho N-acetyl-glucosamine  (cytoplasm)
   Genes: 525306.3.peg.346

5. Minor teichoic acid synthesis (n=30) (TECA4S)
   Water + 30 UDP-N-acetyl-D-galactosamine(2-) + 30 UDPglucose <-> minor teichoic acid (acetylgalactosamine glucose phosphate, n=30) + 30 UDP + 30 UMP  (cytoplasm)

6. phospho-N-acetylmuramoyl-pentapeptide-transferase (gamma-glutamate) (PAPPT2), EC 2.7.8.13
   UDP-N-acetylmuramoyl-L-alanyl-gamma-D-glutamyl-L-lysyl-D-alanyl-D-alanine + Undecaprenyl phosphate -> Undecaprenyl-diphospho-N-acetylmuramoyl-L-alanyl-gamma-D-glutamyl-L-lysyl-D-alanyl-D-alanine + UMP  (cytoplasm)
   Genes: 525306.3.peg.480

7. UDP-N-acetylglucosamine-N-acetylmuramyl-(pentapeptide)pyrophosphoryl-undecaprenol N-acetylglucosamine transferase (UAGPT2), EC 2.4.1.227
   Undecaprenyl-diphospho-N-acetylmuramoyl-L-alanyl-gamma-D-glutamyl-L-lysyl-D-alanyl-D-alanine + UDP-N-acetyl-alpha-D-glucosamine(2-) -> proton + Undecaprenyl-diphospho-N-acetylmuramoyl-(N-acetylglucosamine)-L-alanyl-gamma-D-glutamyl-L-lysyl-D-alanyl-D-alanine + UDP  (cytoplasm)
   Genes: 525306.3.peg.482

8. glutamine synthetase (uaaGgla) (GLNSP2), EC 6.3.1.2
   ATP + Ammonium + Undecaprenyl-diphospho-N-acetylmuramoyl-(N-acetylglucosamine)-L-alanyl-gamma-D-glutamyl-L-lysyl-D-alanyl-D-alanine -> ADP + proton + hydrogenphosphate + Undecaprenyl-diphospho-N-acetylmuramoyl-(N-acetylglucosamine)-L-alanyl-D-isoglutaminyl-L-lysyl-D-alanyl-D-alanine  (cytoplasm)
   Genes: 525306.3.peg.29

9. phospho-N-acetylmuramoyl-pentapeptide-transferase (meso-2,6-diaminopimelate) (PAPPT3), EC 2.7.8.13
   Undecaprenyl phosphate + UDP-N-acetylmuramoyl-L-alanyl-D-glutamyl-meso-2,6-diaminopimeloyl-D-alanyl-D-alanine -> Undecaprenyl-diphospho-N-acetylmuramoyl-L-alanyl-D-glutamyl-meso-2,6-diaminopimeloyl-D-alanyl-D-alanine + UMP  (cytoplasm)
   Genes: 525306.3.peg.480

10. UDP-N-acetylglucosamine-N-acetylmuramyl-(pentapeptide)pyrophosphoryl-undecaprenol N-acetylglucosamine transferase (UAGPT3), EC 2.4.1.227
   UDP-N-acetyl-alpha-D-glucosamine(2-) + Undecaprenyl-diphospho-N-acetylmuramoyl-L-alanyl-D-glutamyl-meso-2,6-diaminopimeloyl-D-alanyl-D-alanine -> proton + Undecaprenyl-diphospho-N-acetylmuramoyl-(N-acetylglucosamine)-L-ala-D-glu-meso-2,6-diaminopimeloyl-D-ala-D-ala + UDP  (cytoplasm)
   Genes: 525306.3.peg.482

11. glutamine synthetase (uaagmda) (GLNSP3), EC 6.3.1.2
   ATP + Ammonium + Undecaprenyl-diphospho-N-acetylmuramoyl-(N-acetylglucosamine)-L-ala-D-glu-meso-2,6-diaminopimeloyl-D-ala-D-ala -> ADP + proton + hydrogenphosphate + Undecaprenyl-diphospho-N-acetylmuramoyl-(N-acetylglucosamine)-L-alanyl-D-glutaminyl-meso-2,6-diaminopimeloyl-D-alanyl-D-alanine  (cytoplasm)
   Genes: 525306.3.peg.29

12. Peptidoglycan subunit synthesis (PEPGLY)
   Peptidoglycan polymer (n-1 subunits) + proton + Undecaprenyl-diphospho-N-acetylmuramoyl-(N-acetylglucosamine)-L-ala-D-glu-meso-2,6-diaminopimeloyl-D-ala-D-ala -> Peptidoglycan polymer (n subunits) + Carbon dioxide + Undecaprenyl diphosphate  (cytoplasm)
   Genes: 525306.3.peg.118 or 525306.3.peg.860

13. undecaprenyl-diphosphatase (UDCPDP), EC 3.6.1.27
   Water + Undecaprenyl diphosphate -> proton + hydrogenphosphate + Undecaprenyl phosphate  (cytoplasm)

14. Teichoic acid glucose substituted export (TECAGE)
   Peptidoglycan polymer (n-1 subunits) + Prenol-45n teichoic acid-glucose substituted <-> glycerol teichoic acid (n=45), linked, glucose substituted + Undecaprenyl phosphate  (cytoplasm)

15. Teichoic acid unsubstituted export (TECAUE)
   Peptidoglycan polymer (n-1 subunits) + Prenol-45n teichoic acid <-> glycerol teichoic acid (n=45), linked, unsubstituted + Undecaprenyl phosphate  (cytoplasm)

16. Polyglycerol-phosphate alpha-glucosyltransferase (PGPGT)
   Prenol-45n teichoic acid + 45 UDPglucose <-> 45 proton + Prenol-45n teichoic acid-glucose substituted + 45 UDP  (cytoplasm)
   Genes: 525306.3.peg.205

17. glucosamine-1-phosphate N-acetyltransferase (G1PACT), EC 2.3.1.157
   Acetyl-CoA + D-Glucosamine 1-phosphate -> N-Acetyl-D-glucosamine 1-phosphate + Coenzyme A + proton  (cytoplasm)
   Genes: 525306.3.1309_5_4.peg

18. glutamine synthetase (uaaAgld) (GLNSP1), EC 6.3.1.2
   ATP + Ammonium + Undecaprenyl-diphospho-N-acetylmuramoyl-(N-acetylglucosamine)-L-alanyl-D-glutamyl-L-lysyl-D-alanyl-D-alanine -> ADP + proton + hydrogenphosphate + Undecaprenyl-diphospho-N-acetylmuramoyl-(N-acetylglucosamine)-L-alanyl-D-glutaminyl-L-lysyl-D-alanyl-D-alanine  (cytoplasm)
   Genes: 525306.3.peg.29

19. Hexadecanoyl(palmitoyl)-glycerol-3-phosphate O-acyltransferase (HDG3PACT)
   Glycerol 3-phosphate + fa6coa,Iso-C16:0 CoA Isohexadecanoyl-CoA <-> 1-hexadecanoyl-sn-glycerol 3-phosphate + Coenzyme A  (cytoplasm)
   Genes: 525306.3.peg.1003 and 525306.3.peg.824

20. phosphoglucosamine mutase (PGAMT), EC 5.4.2.10
   D-Glucosamine 1-phosphate <-> D-Glucosamine 6-phosphate  (cytoplasm)
   Genes: 525306.3.394_3.peg

21. Stearoyl-glycerol-3-phosphate O-acyltransferase (SGAT)
   Glycerol 3-phosphate + Stearoyl-CoA (n-C18:0CoA) -> 1-octadecanoyl-sn-glycerol 3-phosphate + Coenzyme A  (cytoplasm)
   Genes: 525306.3.peg.1003 and 525306.3.peg.824

22. Tetradecanoyl-CoA(myristoyl)-glycerol-3-phosphate O-acyltransferase (TDG3PACT)
   Glycerol 3-phosphate + Tetradecanoyl-CoA (n-C14:0CoA) <-> 1-tetradecanoyl-sn-glycerol 3-phosphate + Coenzyme A  (cytoplasm)
   Genes: 525306.3.peg.1003 and 525306.3.peg.824

23. Myristoyl-lipoteichoic acid synthesis n=24 linked glucose substituted (TECA2S140)
   Myristoyllipoteichoic acid (n=24), linked, unsubstituted + 24 UDPglucose <-> 24 proton + Myristoyllipoteichoic acid (n=24), linked, glucose substituted + 24 UDP  (cytoplasm)
   Genes: 525306.3.peg.205

24. Palmitoyl-lipoteichoic acid synthesis n=24 linked glucose substituted (TECA2S160)
   Palmitoyllipoteichoic acid (n=24), linked, unsubstituted + 24 UDPglucose <-> 24 proton + Palmitoyllipoteichoic acid (n=24), linked, glucose substituted + 24 UDP  (cytoplasm)
   Genes: 525306.3.peg.205

25. Stearoyl-lipoteichoic acsd synthesis n=24 linked glucose substituted (TECA2S180)
   Stearoyllipoteichoic acid (n=24), linked, unsubstituted + 24 UDPglucose <-> 24 proton + Stearoyllipoteichoic acid (n=24), linked, glucose substituted + 24 UDP  (cytoplasm)
   Genes: 525306.3.peg.205

26. Anteisopentadecanoyl-lipoteichoic acid synthesis n=24 linked glucose substituted (TECA2SAI15)
   Anteisopentadecanoyllipoteichoic acid (n=24), linked, unsubstituted + 24 UDPglucose <-> Anteisopentadecanoyllipoteichoic acid (n=24), linked, glucose substituted + 24 proton + 24 UDP  (cytoplasm)
   Genes: 525306.3.peg.205

27. Anteisoheptadecanoyl-lipoteichoic acid synthesis n=24 linked glucose substituted (TECA2SAI17)
   Anteisoheptadecanoyllipoteichoic acid (n=24), linked, unsubstituted + 24 UDPglucose <-> Anteisoheptadecanoyllipoteichoic acid (n=24), linked, glucose substituted + 24 proton + 24 UDP  (cytoplasm)
   Genes: 525306.3.peg.205

28. Isotetradecanoyl-lipoteichoic acid synthesis n=24 linked glucose substituted (TECA2SI14)
   Isotetradecanoyllipoteichoic acid (n=24), linked, unsubstituted + 24 UDPglucose <-> 24 proton + Isotetradecanoyllipoteichoic acid (n=24), linked, glucose substituted + 24 UDP  (cytoplasm)
   Genes: 525306.3.peg.205

29. Isopentadecanoyl-lipoteichoic acid synthesis n=24 linked glucose substituted (TECA2SI15)
   Isopentadecanoyllipoteichoic acid (n=24), linked, unsubstituted + 24 UDPglucose <-> 24 proton + Isopentadecanoyllipoteichoic acid (n=24), linked, glucose substituted + 24 UDP  (cytoplasm)
   Genes: 525306.3.peg.205

30. Isohexadecanoyl-lipoteichoic acid synthesis n=24 linked glucose substituted (TECA2SI16)
   Isohexadecanoyllipoteichoic acid (n=24), linked, unsubstituted + 24 UDPglucose <-> 24 proton + Isohexadecanoyllipoteichoic acid (n=24), linked, glucose substituted + 24 UDP  (cytoplasm)
   Genes: 525306.3.peg.205

31. Isoheptadecanoyl-lipoteichoic acid synthesis n=24 linked glucose substituted (TECA2SI17)
   Isoheptadecanoyllipoteichoic acid (n=24), linked, unsubstituted + 24 UDPglucose <-> 24 proton + Isoheptadecanoyllipoteichoic acid (n=24), linked, glucose substituted + 24 UDP  (cytoplasm)
   Genes: 525306.3.peg.205

32. Myristoyl-lipoteichoic acid synthesis n=24 unlinked D-alanine substituted (TECA3S140)
   24 D-alanine + 24 ATP + Myristoyllipoteichoic acid (n=24), linked, unsubstituted -> 24 AMP + 24 Water + Myristoyllipoteichoic acid (n=24), linked, D-alanine substituted + 24 Diphosphate  (cytoplasm)
   Genes: 525306.3.peg.1636

33. Palmitoyl-lipoteichoic acid synthesis n=24 unlinked D-alanine substituted (TECA3S160)
   24 D-alanine + 24 ATP + Palmitoyllipoteichoic acid (n=24), linked, unsubstituted -> 24 AMP + 24 Water + Palmitoyllipoteichoic acid (n=24), linked, D-alanine substituted + 24 Diphosphate  (cytoplasm)
   Genes: 525306.3.peg.1636

34. Stearoyl-lipoteichoic acid synthesis n=24 unlinked D-alanine substituted (TECA3S180)
   24 D-alanine + 24 ATP + Stearoyllipoteichoic acid (n=24), linked, unsubstituted -> 24 AMP + 24 Water + 24 Diphosphate + Stearoyllipoteichoic acid (n=24), linked, D-alanine substituted  (cytoplasm)
   Genes: 525306.3.peg.1636

35. Anteisopentadecanoyl-lipoteichoic acid synthesis n=24 unlinked D-alanine substituted (TECA3SAI15)
   Anteisopentadecanoyllipoteichoic acid (n=24), linked, unsubstituted + 24 D-alanine + 24 ATP -> Anteisopentadecanoyllipoteichoic acid (n=24), linked, D-alanine substituted + 24 AMP + 24 Water + 24 Diphosphate  (cytoplasm)
   Genes: 525306.3.peg.1636

36. Anteisoheptadecanoyl-lipoteichoic acid synthesis n=24 unlinked D-alanine substituted (TECA3SAI17)
   Anteisoheptadecanoyllipoteichoic acid (n=24), linked, unsubstituted + 24 D-alanine + 24 ATP -> Anteisoheptadecanoyllipoteichoic acid (n=24), linked, D-alanine substituted + 24 AMP + 24 Water + 24 Diphosphate  (cytoplasm)
   Genes: 525306.3.peg.1636

37. Isotetradecanoyl-lipoteichoic acid synthesis n=24 unlinked D-alanine substituted (TECA3SI14)
   24 D-alanine + 24 ATP + Isotetradecanoyllipoteichoic acid (n=24), linked, unsubstituted -> 24 AMP + 24 Water + Isotetradecanoyllipoteichoic acid (n=24), linked, D-alanine substituted + 24 Diphosphate  (cytoplasm)
   Genes: 525306.3.peg.1636

38. Isopentadecanoyl-lipoteichoic acid synthesis n=24 unlinked D-alanine substituted (TECA3SI15)
   24 D-alanine + 24 ATP + Isopentadecanoyllipoteichoic acid (n=24), linked, unsubstituted -> 24 AMP + 24 Water + Isopentadecanoyllipoteichoic acid (n=24), linked, D-alanine substituted + 24 Diphosphate  (cytoplasm)
   Genes: 525306.3.peg.1636

39. Isohexadecanoyl-lipoteichoic acid synthesis n=24 unlinked D-alanine substituted (TECA3SI16)
   24 D-alanine + 24 ATP + Isohexadecanoyllipoteichoic acid (n=24), linked, unsubstituted -> 24 AMP + 24 Water + Isohexadecanoyllipoteichoic acid (n=24), linked, D-alanine substituted + 24 Diphosphate  (cytoplasm)
   Genes: 525306.3.peg.1636

40. Isoheptadecanoyl-lipoteichoic acid synthesis n=24 unlinked D-alanine substituted (TECA3SI17)
   24 D-alanine + 24 ATP + Isoheptadecanoyllipoteichoic acid (n=24), linked, unsubstituted -> 24 AMP + 24 Water + Isoheptadecanoyllipoteichoic acid (n=24), linked, D-alanine substituted + 24 Diphosphate  (cytoplasm)
   Genes: 525306.3.peg.1636

41. myristoyl-lipoteichoic acid synthesis (n=24), linked, N-acetylglucosamine substituted (TECA5S140), EC 2.7.8.-
   Myristoyllipoteichoic acid (n=24), linked, unsubstituted + 24 UDP-N-acetyl-alpha-D-glucosamine(2-) <-> 24 proton + Myristoyllipoteichoic acid (n=24), linked, N-acetyl-D-glucosamine + 24 UDP  (cytoplasm)
   Genes: 525306.3.peg.346

42. palmitoyl-lipoteichoic acid synthesis (n=24), linked, N-acetylglucosamine substituted (TECA5S160), EC 2.7.8.-
   Palmitoyllipoteichoic acid (n=24), linked, unsubstituted + 24 UDP-N-acetyl-alpha-D-glucosamine(2-) <-> 24 proton + Palmitoyllipoteichoic acid (n=24), linked, N-acetyl-D-glucosamine + 24 UDP  (cytoplasm)
   Genes: 525306.3.peg.346

43. stearoyl-lipoteichoic acid synthesis (n=24), linked, N-acetylglucosamine substituted (TECA5S180), EC 2.7.8.-
   Stearoyllipoteichoic acid (n=24), linked, unsubstituted + 24 UDP-N-acetyl-alpha-D-glucosamine(2-) <-> 24 proton + Stearoyllipoteichoic acid (n=24), linked, N-acetyl-D-glucosamine + 24 UDP  (cytoplasm)
   Genes: 525306.3.peg.346

44. anteisopentadecanoyl-lipoteichoic acid synthesis (n=24), linked, N-acetylglucosamine substituted (TECA5SAI15), EC 2.7.8.-
   Anteisopentadecanoyllipoteichoic acid (n=24), linked, unsubstituted + 24 UDP-N-acetyl-alpha-D-glucosamine(2-) <-> Anteisopentadecanoyllipoteichoic acid (n=24), linked, N-acetyl-D-glucosamine + 24 proton + 24 UDP  (cytoplasm)
   Genes: 525306.3.peg.346

45. anteisoheptadecanoyl-lipoteichoic acid synthesis (n=24), linked, N-acetylglucosamine substituted (TECA5SAI17), EC 2.7.8.-
   Anteisoheptadecanoyllipoteichoic acid (n=24), linked, unsubstituted + 24 UDP-N-acetyl-alpha-D-glucosamine(2-) <-> Anteisoheptadecanoyllipoteichoic acid (n=24), linked, N-acetyl-D-glucosamine + 24 proton + 24 UDP  (cytoplasm)
   Genes: 525306.3.peg.346

46. isotetradecanoyl-lipoteichoic acid synthesis (n=24), linked, N-acetylglucosamine substituted (TECA5SI14), EC 2.7.8.-
   Isotetradecanoyllipoteichoic acid (n=24), linked, unsubstituted + 24 UDP-N-acetyl-alpha-D-glucosamine(2-) <-> 24 proton + Isotetradecanoyllipoteichoic acid (n=24), linked, N-acetyl-D-glucosamine + 24 UDP  (cytoplasm)
   Genes: 525306.3.peg.346

47. isopentadecanoyl-lipoteichoic acid synthesis (n=24), linked, N-acetylglucosamine substituted (TECA5SI15), EC 2.7.8.-
   Isopentadecanoyllipoteichoic acid (n=24), linked, unsubstituted + 24 UDP-N-acetyl-alpha-D-glucosamine(2-) <-> 24 proton + Isopentadecanoyllipoteichoic acid (n=24), linked, N-acetyl-D-glucosamine + 24 UDP  (cytoplasm)
   Genes: 525306.3.peg.346

48. isohexadecanoyl-lipoteichoic acid synthesis (n=24), linked, N-acetylglucosamine substituted (TECA5SI16), EC 2.7.8.-
   Isohexadecanoyllipoteichoic acid (n=24), linked, unsubstituted + 24 UDP-N-acetyl-alpha-D-glucosamine(2-) <-> 24 proton + Isohexadecanoyllipoteichoic acid (n=24), linked, N-acetyl-D-glucosamine + 24 UDP  (cytoplasm)
   Genes: 525306.3.peg.346

49. isoheptadecanoyl-lipoteichoic acid synthesis (n=24), linked, N-acetylglucosamine substituted (TECA5SI17), EC 2.7.8.-
   Isoheptadecanoyllipoteichoic acid (n=24), linked, unsubstituted + 24 UDP-N-acetyl-alpha-D-glucosamine(2-) <-> 24 proton + Isoheptadecanoyllipoteichoic acid (n=24), linked, N-acetyl-D-glucosamine + 24 UDP  (cytoplasm)
   Genes: 525306.3.peg.346

50. UDP-N-acetylenolpyruvoylglucosamine reductase (UAPGR), EC 1.1.1.158
   proton + Nicotinamide adenine dinucleotide phosphate - reduced + UDP-N-acetyl-3-O-(1-carboxyvinyl)-D-glucosamine -> Nicotinamide adenine dinucleotide phosphate + UDP-N-acetylmuramate  (cytoplasm)
   Genes: 525306.3.peg.387

51. UDP-N-acetylmuramoyl-L-alanine synthetase (UAMAS), EC 6.3.2.8
   L-alanine + ATP + UDP-N-acetylmuramate -> ADP + proton + hydrogenphosphate + UDP-N-acetylmuramoyl-L-alanine  (cytoplasm)
   Genes: 525306.3.peg.105

52. UDP-N-acetylmuramoyl-L-alanyl-D-glutamate synthetase (UAMAGS), EC 6.3.2.9
   ATP + D-Glutamate + UDP-N-acetylmuramoyl-L-alanine -> ADP + proton + hydrogenphosphate + UDP-N-acetylmuramoyl-L-alanyl-D-glutamate  (cytoplasm)
   Genes: 525306.3.peg.481

53. UDP-N-acetylmuramoyl-L-alanyl-D-glutamyl-meso-2,6-diaminopimelate synthetase (UAAGDS), EC 6.3.2.13
   meso-2,6-Diaminoheptanedioate + ATP + UDP-N-acetylmuramoyl-L-alanyl-D-glutamate -> ADP + proton + hydrogenphosphate + UDP-N-acetylmuramoyl-L-alanyl-D-gamma-glutamyl-meso-2,6-diaminopimelate  (cytoplasm)

54. UDP-N-acetylmuramoyl-L-alanyl-D-glutamyl-meso-2,6-diaminopimeloyl-D-alanyl-D-alanine synthetase (UGMDDS), EC 6.3.2.15
   D-Alanyl-D-alanine + ATP + UDP-N-acetylmuramoyl-L-alanyl-D-gamma-glutamyl-meso-2,6-diaminopimelate -> ADP + proton + hydrogenphosphate + UDP-N-acetylmuramoyl-L-alanyl-D-glutamyl-meso-2,6-diaminopimeloyl-D-alanyl-D-alanine  (cytoplasm)
   Genes: 525306.3.peg.1354

55. Undecaprenyl diphosphate synthase (UDCPDPS), EC 2.5.1.31
   Farnesyl diphosphate + 8 Isopentenyl diphosphate -> 8 Diphosphate + Undecaprenyl diphosphate  (cytoplasm)

Genes: 525306.3.peg.346, 525306.3.peg.1633, 525306.3.peg.1634, 525306.3.peg.1635, 525306.3.peg.1636, 525306.3.1309_5_4.peg, 525306.3.peg.29, 525306.3.peg.1003, 525306.3.peg.824, 525306.3.peg.480, 525306.3.peg.118, 525306.3.peg.860, 525306.3.394_3.peg, 525306.3.peg.205, 525306.3.peg.482, 525306.3.peg.481, 525306.3.peg.105, 525306.3.peg.387, 525306.3.peg.1354